Fatty acid biosynthesis in Clostridioides difficile BI1
Subsystem of 699034.5 (emmamglass/PATHGENN), a genome-scale metabolic model of Clostridioides difficile BI1. It holds 32 reactions and 15 genes.
The model file names no subsystems; reactions are grouped by the subsystem or pathway that their identifiers have in BiGG, VMH, KEGG or MetaCyc, so a group may be only a fragment of its pathway.
Identifiers like bhy:BHWA1_00910 are KEGG genes, often of other species, which seem to stand in for this genome's matching genes.

1. (3R)-3-Hydroxypalmitoyl-[acyl-carrier-protein]:NADP+ oxidoreductase (rxn31257_c), EC 1.1.1.100, 2.3.1.85, 2.3.1.86
   R-3-hydroxypalmitoyl-acyl-carrierprotein- + NADP + 2 H+ <=> 3-oxohexadecanoyl-acp + NADPH  (cytosol)
   Genes: bhy:BHWA1_00910 or cdc:CD196_2416 or dwd:DSCW_59070 or cdc:CD196_1042

2. 3-oxoacyl-[acyl-carrier-protein] synthase (rxn31276_c), EC 2.3.1.179, 2.3.1.180, 2.3.1.41
   Myristoyl-ACP + Malonyl-acyl-carrierprotein- <=> CO2 + 3-oxohexadecanoyl-acp + ACP  (cytosol)
   Genes: cdf:CD630_11840

3. FabD (rxn30156_c), EC 2.3.1.39, 2.3.1.85, 2.3.1.86
   H+ + Malonyl-CoA + ACP <=> Malonyl-acyl-carrierprotein- + CoA  (cytosol)
   Genes: cdl:CDR20291_1019

4. 3-oxo-hexanoyl-[acyl-carrier protein] synthase (rxn38482_c), EC 2.3.1.179, 2.3.1.180, 2.3.1.41
   Butyryl-ACP + Malonyl-acyl-carrierprotein- <=> CO2 + 3-Oxohexanoyl-[acp] + ACP  (cytosol)
   Genes: cdf:CD630_11840

5. 3-Hydroxyhexanoyl-[Acyl-Carrier Protein] Reductase (rxn38484_c), EC 1.1.1.100, 2.3.1.85, 2.3.1.86
   D-3-Hydroxyhexanoyl-[acp] + NADP <=> 3-Oxohexanoyl-[acp] + NADPH  (cytosol)
   Genes: bhy:BHWA1_00910 or cdc:CD196_2416 or dwd:DSCW_59070 or cdc:CD196_1042

6. 3-oxo-decanoyl-[acyl-carrier protein] synthase (rxn38486_c), EC 2.3.1.179, 2.3.1.180, 2.3.1.41
   Octanoyl-ACP + Malonyl-acyl-carrierprotein- <=> CO2 + 3-oxodecanoyl-acp + ACP  (cytosol)
   Genes: cdf:CD630_11840

7. (3R)-3-Hydroxydecanoyl-[acyl-carrier-protein]:NADP+ oxidoreductase (rxn31255_c), EC 1.1.1.100, 2.3.1.85, 2.3.1.86
   (R)-3-Hydroxydecanoyl-[acyl-carrier protein] + NADP <=> 3-oxodecanoyl-acp + NADPH + H+  (cytosol)
   Genes: bhy:BHWA1_00910 or cdc:CD196_2416 or dwd:DSCW_59070 or cdc:CD196_1042

8. Beta-Ketoacyl-Acp Synthetase (rxn38490_c), EC 2.3.1.179, 2.3.1.180, 2.3.1.41
   Dodecanoyl-ACP + Malonyl-acyl-carrierprotein- <=> CO2 + 3-oxotetradecanoyl-acp + ACP  (cytosol)
   Genes: cdf:CD630_11840

9. 3-Oxo-Meristoyl-[Acyl-Carrier Protein] Reductase (rxn38492_c), EC 1.1.1.100, 2.3.1.85, 2.3.1.86
   HMA + NADP <=> 3-oxotetradecanoyl-acp + NADPH  (cytosol)
   Genes: bhy:BHWA1_00910 or cdc:CD196_2416 or dwd:DSCW_59070 or cdc:CD196_1042

10. 3-oxo-octanoyl-[acyl-carrier protein] synthase (rxn38485_c), EC 2.3.1.179, 2.3.1.180, 2.3.1.41
   H+ + Hexanoyl-ACP + Malonyl-acyl-carrierprotein- <=> CO2 + 3-oxooctanoyl-acp + ACP  (cytosol)
   Genes: cdf:CD630_11840

11. (3R)-3-Hydroxyoctanoyl-[acyl-carrier-protein]:NADP+ oxidoreductase (rxn31256_c), EC 1.1.1.100, 2.3.1.85, 2.3.1.86
   (R)-3-Hydroxyoctanoyl-[acyl-carrier protein] + NADP <=> 3-oxooctanoyl-acp + NADPH + H+  (cytosol)
   Genes: bhy:BHWA1_00910 or cdc:CD196_2416 or dwd:DSCW_59070 or cdc:CD196_1042

12. Acetoacetyl-[Acyl-Carrier Protein] Synthase (rxn37965_c), EC 2.3.1.179, 2.3.1.180, 2.3.1.41
   Acetyl-ACP + Malonyl-acyl-carrierprotein- <=> CO2 + Acetoacetyl-ACP + ACP  (cytosol)
   Genes: cdf:CD630_11840

13. (3R)-3-Hydroxybutanoyl-[acyl-carrier protein]:NADP+ oxidoreductase (rxn31254_c), EC 1.1.1.100, 2.3.1.85, 2.3.1.86
   (R)-3-Hydroxybutanoyl-[acyl-carrier protein] + NADP <=> Acetoacetyl-ACP + NADPH  (cytosol)
   Genes: bhy:BHWA1_00910 or cdc:CD196_2416 or dwd:DSCW_59070 or cdc:CD196_1042

14. 3-oxo-dodecanoyl-[acyl-carrier protein] synthase (rxn38487_c), EC 2.3.1.179, 2.3.1.180, 2.3.1.41
   Decanoyl-ACP + Malonyl-acyl-carrierprotein- <=> CO2 + 3-oxododecanoyl-acp + ACP  (cytosol)
   Genes: cdf:CD630_11840

15. 3-Oxo-Dodecanoyl-[Acyl-Carrier Protein] Reductase (rxn38489_c), EC 1.1.1.100, 2.3.1.85, 2.3.1.86
   D-3-Hydroxydodecanoyl-[acp] + NADP <=> 3-oxododecanoyl-acp + NADPH  (cytosol)
   Genes: bhy:BHWA1_00910 or cdc:CD196_2416 or dwd:DSCW_59070 or cdc:CD196_1042

16. 3-Oxoacyl-[Acyl-Carrier-Protein] Synthase Homolog (rxn30096_c), EC 2.3.1.-, 2.3.1.179, 2.3.1.41
   H+ + hexadecanoyl-acp + Malonyl-acyl-carrierprotein- <=> 3-Oxostearoyl-[acp] + CO2 + ACP  (cytosol)
   Genes: cdf:CD630_11840

17. Fatty-Acid Synthase (rxn31323_c), EC 2.3.1.85, 2.3.1.86, 4.2.1.58
   (R)-3-Hydroxyoctanoyl-[acyl-carrier protein] <=> (2E)-Octenoyl-[acp] + H2O  (cytosol)
   Genes: cdc:CD196_0140

18. Trans Oct-2-Enoyl-[Acp] Reductase (rxn25746_c), EC 1.3.1.9, 2.3.1.86
   NAD + Octanoyl-ACP <=> NADH + H+ + (2E)-Octenoyl-[acp]  (cytosol)
   Genes: cdf:CD630_11800

19. Fatty-Acid Synthase (rxn31322_c), EC 2.3.1.85, 2.3.1.86, 4.2.1.58
   D-3-Hydroxyhexanoyl-[acp] <=> (2E)-Hexenoyl-[acp] + H2O  (cytosol)
   Genes: cdc:CD196_0140

20. Trans Hex-2-Enoyl-[Acp]-Reductase (rxn25745_c), EC 1.3.1.9, 2.3.1.86
   Hexanoyl-ACP + NAD <=> NADH + H+ + (2E)-Hexenoyl-[acp]  (cytosol)
   Genes: cdf:CD630_11800

21. Fatty-Acid Synthase (rxn31324_c), EC 2.3.1.85, 2.3.1.86, 4.2.1.58
   (R)-3-Hydroxydecanoyl-[acyl-carrier protein] <=> (2E)-Decenoyl-[acp] + H2O + H+  (cytosol)
   Genes: cdc:CD196_0140

22. 2enoyl-acp reductase (c10:0) (rxn31272_c), EC 1.3.1.9, 2.3.1.86
   Decanoyl-ACP + NAD <=> NADH + 2 H+ + (2E)-Decenoyl-[acp]  (cytosol)
   Genes: cdf:CD630_11800

23. Crotonoyl-[Acyl-Carrier-Protein] Hydratase (rxn31321_c), EC 4.2.1.58
   (R)-3-Hydroxybutanoyl-[acyl-carrier protein] <=> But-2-enoyl-[acyl-carrier protein] + H2O  (cytosol)
   Genes: cdc:CD196_0140

24. 2enoyl-acp reductase (c4:0) (rxn31253_c), EC 1.3.1.9, 2.3.1.86
   Butyryl-ACP + NAD <=> NADH + 2 H+ + But-2-enoyl-[acyl-carrier protein]  (cytosol)
   Genes: cdf:CD630_11800

25. Fatty-Acid Synthase (rxn31325_c), EC 2.3.1.85, 2.3.1.86, 4.2.1.58
   D-3-Hydroxydodecanoyl-[acp] <=> (2E)-Dodecenoyl-[acp] + H2O  (cytosol)
   Genes: cdc:CD196_0140

26. Trans Dodec-2-Enoyl-[Acp] Reductase (rxn25749_c), EC 1.3.1.9, 2.3.1.86
   Dodecanoyl-ACP + NAD <=> NADH + 2 H+ + (2E)-Dodecenoyl-[acp]  (cytosol)
   Genes: cdf:CD630_11800

27. Fatty-Acid Synthase (rxn31326_c), EC 2.3.1.85, 2.3.1.86, 4.2.1.59
   HMA <=> (2E)-Tetradecenoyl-[acp] + H2O  (cytosol)
   Genes: cdc:CD196_0140

28. C-acyltransferase(decarboxylating, oxoacyl- and enoyl-reducing) (rxn31275_c), EC 1.3.1.9, 2.3.1.86
   NAD + Myristoyl-ACP <=> NADH + 2 H+ + (2E)-Tetradecenoyl-[acp]  (cytosol)
   Genes: cdf:CD630_11800

29. Fatty-Acid Synthase (rxn31327_c), EC 2.3.1.85, 2.3.1.86, 4.2.1.61
   2 H+ + R-3-hydroxypalmitoyl-acyl-carrierprotein- <=> (2E)-Hexadecenoyl-[acp] + H2O  (cytosol)
   Genes: cdc:CD196_0140

30. 2enoyl-acp reductase (c16:0) (rxn31277_c), EC 1.3.1.9, 2.3.1.86
   hexadecanoyl-acp + NAD <=> NADH + H+ + (2E)-Hexadecenoyl-[acp]  (cytosol)
   Genes: cdf:CD630_11800

31. Acyl-Coenzyme A Ligase (rxn37337_c), EC 6.2.1.3
   Palmitate + ATP + CoA => Palmitoyl-CoA + PPi + AMP + H+  (cytosol)
   Genes: csr:Cspa_c50310 or ipo:Ilyop_2170 or bgm:CAL15_20670

32. ACCOACr (rxn38011_c), EC 6.4.1.2
   ATP + Acetyl-CoA + H2CO3 => Malonyl-CoA + ADP + Phosphate + H+  (cytosol)
   Genes: cdf:CD630_19360 or cdc:CD196_1817 or cdf:CD630_19380 or cdf:CD630_19390